One subsystem of L_lactis_3A (DriesClose/Validation-PaRMMoSaHN), a genome-scale metabolic model of an organism or community that the file does not name: 3 reactions and 1 gene.

1. L-glutamate 1-carboxy-lyase (4-aminobutanoate-forming), EC 4.1.1.15
   H+ + L-Glutamate -> CO2 + GABA  (cytosol)
   Genes: EABAIN_06930

2. L-aspartate 1-carboxy-lyase (beta-alanine-forming), EC 4.1.1.15
   H+ + L-Aspartate -> CO2 + beta-Alanine  (cytosol)
   Genes: EABAIN_06930

3. 3-Sulfo-L-alanine carboxy-lyase (taurine-forming), EC 4.1.1.15
   H+ + L-Cysteate -> CO2 + Taurine  (cytosol)
   Genes: EABAIN_06930

Subsystem: L-glutamate degradation IX (via 4-aminobutanoate)